Cardiolipin Biosynthesis CL(i-12:0/a-25:0/i-21:0/i-22:0)[rac] (SMP0427129)

Organism: Mus musculus
Category: Metabolite Pathway / Metabolic

Reactions among these elements
1. Dihydroxyacetone phosphate + NADH => Glycerol 3-phosphate + NAD; catalyst: Glycerol-3-phosphate dehydrogenase [NAD(+)], cytoplasmic (Gpd1)
2. Isododecanoyl-CoA + Glycerol 3-phosphate => Coenzyme A + LysoPA(i-12:0/0:0); catalyst: Glycerol-3-phosphate acyltransferase
3. LysoPA(i-12:0/0:0) + Anteisopentacosanoyl-CoA => PA(i-12:0/a-25:0) + Coenzyme A; catalyst: 1-Acyl-sn-glycerol-3-phosphate acyltransferase epsilon
4. Cytidine triphosphate + PA(i-12:0/a-25:0) => Pyrophosphate + CDP-DG(i-12:0/a-25:0); catalyst: Phosphatidate cytidylyltransferase 2
5. CDP-DG(i-12:0/a-25:0) + Glycerol 3-phosphate => PGP(i-12:0/a-25:0) + Cytidine monophosphate; catalyst: CDP-diacylglycerol--glycerol-3-phosphate 3-phosphatidyltransferase, mitochondrial

Proteins
Glycerol-3-phosphate dehydrogenase [NAD(+)], cytoplasmic (Gpd1, P13707); Glycerol-3-phosphate dehydrogenase [NAD(+)], cytoplasmic (Gpd1, Q5DTS5); 1-Acyl-sn-glycerol-3-phosphate acyltransferase epsilon (Agpat5, Q9D1E8); 1-acyl-sn-glycerol-3-phosphate acyltransferase epsilon (Agpat5, Q8CGN6); Phosphatidate cytidylyltransferase 2 (Cds2, Q99L43); Phosphatidate cytidylyltransferase 2 (Cds2, Q6NSU1); CDP-diacylglycerol--glycerol-3-phosphate 3-phosphatidyltransferase, mitochondrial (Pgs1, Q8BHF7); CDP-diacylglycerol--glycerol-3-phosphate 3-phosphatidyltransferase, mitochondrial (Pgs1, Q8R4R7); Phosphatidylglycerophosphatase and protein-tyrosine phosphatase 1 (Ptpmt1, Q66GT5); Phosphatidylglycerophosphatase and protein-tyrosine phosphatase 1 (Ptpmt1, Q9D622); Glycerol-3-phosphate acyltransferase; Cardiolipin synthase

Genes in the diagram
Gpam, Crls1

Metabolites
Anteisopentacosanoyl-CoA; CDP-DG(i-12:0/a-25:0); CDP-DG(i-21:0/i-22:0); Coenzyme A; Cytidine monophosphate; Cytidine triphosphate; Dihydroxyacetone phosphate; Glycerol 3-phosphate; Hydrogen Ion; Isododecanoyl-CoA; LysoPA(i-12:0/0:0); NAD; NADH; PA(i-12:0/a-25:0); PG(16:0/16:0); PGP(i-12:0/a-25:0); Phosphate; Pyrophosphate; Water

Summary
Cardiolipin (CL) is an important component of the inner mitochondrial membrane where it constitutes about 20% of the total lipid composition. It is essential for the optimal function of numerous enzymes that are involved in mitochondrial energy metabolism (Wikipedia). Cardiolipin biosynthesis occurs mainly in the mitochondria, but there also exists an alternative synthesis route for CDP-diacylglycerol that takes place in the endoplasmic reticulum. This second route may supplement this pathway. All membrane-localized enzymes are coloured dark green in the image. First, dihydroxyacetone phosphate (or glycerone phosphate) from glycolysis is used by the cytosolic enzyme glycerol-3-phosphate dehydrogenase [NAD(+)] to synthesize sn-glycerol 3-phosphate. Second, the mitochondrial outer membrane enzyme glycerol-3-phosphate acyltransferase esterifies an acyl-group to the sn-1 position of sn-glycerol 3-phosphate to form 1-acyl-sn-glycerol 3-phosphate (lysophosphatidic acid or LPA). Third, the enzyme 1-acyl-sn-glycerol-3-phosphate acyltransferase converts LPA into phosphatidic acid (PA or 1,2-diacyl-sn-glycerol 3-phosphate) by esterifying an acyl-group to the sn-2 position of the glycerol backbone. PA is then transferred to the inner mitochondrial membrane to continue cardiolipin synthesis. Fourth, magnesium-dependent phosphatidate cytidylyltransferase catalyzes the conversion of PA into CDP-diacylglycerol. Fifth, CDP-diacylglycerol--glycerol-3-phosphate 3-phosphatidyltransferase synthesizes phosphatidylglycerophosphate (PGP). Sixth, phosphatidylglycerophosphatase and protein-tyrosine phosphatase dephosphorylates PGP to form phosphatidylglycerol (PG). Last, cardiolipin synthase catalyzes the synthesis of cardiolipin by transferring a phosphatidyl group from a second CDP-diacylglycerol to PG. It requires a divalent metal cation cofactor.

References
PMID 3027100, PMID 3755721, PMID 3015943, PMID 1721057, PMID 16682971, PMID 16141072